One subsystem of EMBL GEMs Lactobacillus gastricus DSM 16045, a genome-scale metabolic model of Lactobacillus gastricus DSM 16045: 3 reactions and 1 gene.
The model file names no subsystems; reactions are grouped by the subsystem or pathway that their identifiers have in BiGG, VMH, KEGG or MetaCyc, so a group may be only a fragment of its pathway.

1. Decaprenyl synthase, EC 2.5.1.91
   Farnesyl diphosphate + 7 Isopentenyl diphosphate → 7 Diphosphate + All trans Decaprenyl diphosphate  (cytosol)

2. Undecaprenyl-diphosphate synthase
   Isopentenyl diphosphate + All trans Decaprenyl diphosphate → Diphosphate + Undecaprenyl diphosphate  (cytosol)
   Genes: WP_056937282.1

3. 2C-methyl-D-erythritol 2,4 cyclodiphosphate dehydratase
   2-C-methyl-D-erythritol 2,4-cyclodiphosphate + H+ → 1-hydroxy-2-methyl-2-(E)-butenyl 4-diphosphate + H2O  (cytosol)

Subsystem: Polyprenyl Metabolism